BiGGr 562_58369: Inorganic Ion Transport and Metabolism
Organism: Escherichia coli (genome 562.58369)
118 reactions and 80 genes.
The model file names no subsystems; reactions are grouped by the subsystem or pathway that their identifiers have in BiGG, VMH, KEGG or MetaCyc, so a group may be only a fragment of its pathway.

1. sulfate transport via ABC system (periplasm), EC 3.6.3.25
   ATP(4-) [cytosol] + H2O [cytosol] + sulfate [periplasm] -> ADP(3-) [cytosol] + hydron [cytosol] + phosphate [cytosol] + sulfate [cytosol]
   Genes: (BOGFCJGL_01445 and BOGFCJGL_01444 and BOGFCJGL_01446 and BOGFCJGL_01443) or (BOGFCJGL_04997 and BOGFCJGL_04998 and BOGFCJGL_04996) or (BOGFCJGL_01446 and BOGFCJGL_01445 and BOGFCJGL_01444 and BOGFCJGL_03595)

2. nitrite transport in via proton symport, reversible (periplasm)
   hydron [periplasm] + nitrite [periplasm] <-> hydron [cytosol] + nitrite [cytosol]
   Genes: BOGFCJGL_02852 or BOGFCJGL_00363

3. chloride transport out via proton antiport (2:1) (periplasm)
   2 chloride [periplasm] + hydron [cytosol] -> 2 chloride [cytosol] + hydron [periplasm]
   Genes: BOGFCJGL_04312

4. potassium transport in via proton symport (periplasm)
   hydron [periplasm] + potassium(1+) [periplasm] -> hydron [cytosol] + potassium(1+) [cytosol]
   Genes: (BOGFCJGL_03521 and BOGFCJGL_02698 and BOGFCJGL_00428) or BOGFCJGL_02828 or BOGFCJGL_03407

5. selenate glutathione reductase
   4 glutathionate(1-) + 2 hydron + selenite(2-) -> selenodiglutathione(2-) + glutathione disulfide(2-) + 3 H2O  (cytosol)
   Rhea 34903

6. selenate glutathione reductase II
   selenodiglutathione(2-) + hydron + NADPH(4-) -> glutathioselenol(1-) + glutathionate(1-) + NADP(3-)  (cytosol)
   Rhea 34927

7. selenate glutathione reductase III
   glutathioselenol(1-) + NADPH(4-) -> glutathionate(1-) + NADP(3-) + selanide  (cytosol)
   Rhea 34931

8. arsenate reductase, EC 1.20.4.1
   arsenate(3-) + 2 glutathionate(1-) -> arsenite(3-) + glutathione disulfide(2-) + H2O  (cytosol)
   Genes: BOGFCJGL_01364

9. magnesium (Mg+2) transport in/out via proton antiport (periplasm)
   2 hydron [cytosol] + magnesium(2+) [periplasm] <-> 2 hydron [periplasm] + magnesium(2+) [cytosol]

10. Ferroxamine (minus Fe3) secretion (to extracellular)
   Ferroxamine minus Fe(3) [periplasm] + hydron [periplasm] -> Ferroxamine minus Fe(3) [extracellular space] + hydron [cytosol]

11. Ferroxamine Fe3-loading reaction (spontaneous)
   Ferroxamine minus Fe(3) + iron(3+) -> Generic ferrioxamine-Fe-III  (extracellular space)
   Genes: none (spontaneous)

12. aerobactin secretion (to periplasm)
   aerobactinate(3-) [cytosol] + hydron [periplasm] -> aerobactinate(3-) [periplasm] + hydron [cytosol]

13. enterochelin transport (secretion periplasm)
   enterobactin [periplasm] + hydron [periplasm] -> enterobactin [extracellular space] + hydron [cytosol]
   Genes: BOGFCJGL_00669

14. Enterobactin Fe(III) binding (spontaneous)
   enterobactin + iron(3+) -> Fe-enterobactin  (extracellular space)
   Genes: none (spontaneous)

15. Fe(III)hydroxamate unloaded secretion (extracellular)
   Fe(III)hydoxamate, unloaded [periplasm] + hydron [periplasm] -> Fe(III)hydoxamate, unloaded [extracellular space] + hydron [cytosol]

16. Fe(III) hydroxamate Fe-loading reaction (spontaneaous)
   Fe(III)hydoxamate, unloaded + iron(3+) -> Fe(III)hydroxamate  (extracellular space)
   Genes: none (spontaneous)

17. Ferroxamine (minus Fe3) secretion (to periplasm)
   Ferroxamine minus Fe(3) [cytosol] + hydron [periplasm] -> Ferroxamine minus Fe(3) [periplasm] + hydron [cytosol]

18. Ferrichrome (minus Fe) secretion (to periplasm)
   Ferrichrome minus Fe(III) [cytosol] + hydron [periplasm] -> Ferrichrome minus Fe(III) [periplasm] + hydron [cytosol]

19. Ferrichrome (minus Fe) secretion (to extracellular)
   Ferrichrome minus Fe(III) [periplasm] + hydron [periplasm] -> Ferrichrome minus Fe(III) [extracellular space] + hydron [cytosol]

20. Ferrichrome Fe(III)-loading reaction (spontaneous)
   Ferrichrome minus Fe(III) + iron(3+) -> Ferrichrome  (extracellular space)
   Genes: none (spontaneous)

21. ferroxidase, EC 1.16.3.1
   4 iron(2+) + 4 hydron + dioxygen -> 4 iron(3+) + 2 H2O  (periplasm)
   Genes: BOGFCJGL_04280 or BOGFCJGL_00394
   Rhea 11148

22. iron (III) transport via ABC system (periplasm to cytoplasm), EC 3.6.3.30
   ATP(4-) [cytosol] + iron(3+) [periplasm] + H2O [cytosol] -> ADP(3-) [cytosol] + iron(3+) [cytosol] + hydron [cytosol] + phosphate [cytosol]

23. cadmium (Cd+2) transport out via proton antiport (periplasm)
   cadmium(2+) [cytosol] + hydron [periplasm] -> cadmium(2+) [periplasm] + hydron [cytosol]
   Genes: BOGFCJGL_03592 or BOGFCJGL_04985

24. cadmium (+2) transport in via permease (no H+)
   cadmium(2+) [periplasm] -> cadmium(2+) [cytosol]
   Genes: BOGFCJGL_00665

25. Cadmium (Cd+2) ABC transporter (periplasm), EC 3.6.3.3, 3.6.3.46
   ATP(4-) [cytosol] + cadmium(2+) [cytosol] + H2O [cytosol] -> ADP(3-) [cytosol] + cadmium(2+) [periplasm] + hydron [cytosol] + phosphate [cytosol]
   Genes: BOGFCJGL_00269

26. iron (II) transport in via proton symport (periplasm)
   iron(2+) [periplasm] + hydron [periplasm] -> iron(2+) [cytosol] + hydron [cytosol]
   Genes: BOGFCJGL_01471

27. iron (Fe+2) transport out via proton antiport (periplasm)
   iron(2+) [cytosol] + hydron [periplasm] -> iron(2+) [periplasm] + hydron [cytosol]
   Genes: BOGFCJGL_03592

28. iron (II) transport via ABC system (periplasm)
   ATP(4-) [cytosol] + iron(2+) [periplasm] + H2O [cytosol] -> ADP(3-) [cytosol] + iron(2+) [cytosol] + hydron [cytosol] + phosphate [cytosol]
   Genes: BOGFCJGL_00330

29. iron (+2) transport in via permease (no H+)
   iron(2+) [periplasm] -> iron(2+) [cytosol]
   Genes: BOGFCJGL_00665

30. Coprogen unloaded secretion
   Coprogen unloaded (no Fe(III)) [cytosol] + hydron [periplasm] -> Coprogen unloaded (no Fe(III)) [periplasm] + hydron [cytosol]

31. Coprogen unloaded secretion (extracellular)
   Coprogen unloaded (no Fe(III)) [periplasm] + hydron [periplasm] -> Coprogen unloaded (no Fe(III)) [extracellular space] + hydron [cytosol]

32. Coprogen Fe-loading reaction (spontaneaous)
   Coprogen unloaded (no Fe(III)) + iron(3+) -> Coprogen  (extracellular space)
   Genes: none (spontaneous)

33. sodium proton antiporter (H:NA is 1.5) (periplasm)
   3 hydron [periplasm] + 2 sodium(1+) [cytosol] -> 3 hydron [cytosol] + 2 sodium(1+) [periplasm]
   Genes: BOGFCJGL_02899

34. calcium / sodium antiporter (1:1)
   calcium(2+) [cytosol] + sodium(1+) [periplasm] <-> calcium(2+) [periplasm] + sodium(1+) [cytosol]
   Genes: BOGFCJGL_00517

35. sodium proton antiporter (H:NA is 2) (periplasm)
   2 hydron [periplasm] + sodium(1+) [cytosol] -> 2 hydron [cytosol] + sodium(1+) [periplasm]
   Genes: BOGFCJGL_04174

36. sodium transport out via proton antiport (cytoplasm to periplasm)
   hydron [periplasm] + sodium(1+) [cytosol] -> hydron [cytosol] + sodium(1+) [periplasm]
   Genes: BOGFCJGL_05075 or BOGFCJGL_02860

37. zinc (Zn+2) transport out via proton antiport (periplasm)
   hydron [periplasm] + zinc(2+) [cytosol] -> hydron [cytosol] + zinc(2+) [periplasm]
   Genes: BOGFCJGL_03592 or BOGFCJGL_04985

38. zinc (Zn+2) transport via ABC system (periplasm), EC 3.6.3.5
   ATP(4-) [cytosol] + H2O [cytosol] + zinc(2+) [periplasm] -> ADP(3-) [cytosol] + hydron [cytosol] + phosphate [cytosol] + zinc(2+) [cytosol]
   Genes: BOGFCJGL_02062 and BOGFCJGL_02063 and BOGFCJGL_02064

39. Zinc (Zn+2) ABC transporter, efflux (periplasm), EC 3.6.3.5
   ATP(4-) [cytosol] + H2O [cytosol] + zinc(2+) [cytosol] -> ADP(3-) [cytosol] + hydron [cytosol] + phosphate [cytosol] + zinc(2+) [periplasm]
   Genes: BOGFCJGL_00269

40. zinc transport in via permease (no H+)
   zinc(2+) [periplasm] -> zinc(2+) [cytosol]
   Genes: BOGFCJGL_00665

41. potassium transport out via proton antiport (periplasm)
   hydron [periplasm] + potassium(1+) [cytosol] -> hydron [cytosol] + potassium(1+) [periplasm]
   Genes: BOGFCJGL_00380 or BOGFCJGL_04204 or BOGFCJGL_02860 or BOGFCJGL_05075

42. Potassium ABC transporter (periplasm), EC 3.6.3.10, 3.6.3.12
   ATP(4-) [cytosol] + H2O [cytosol] + potassium(1+) [periplasm] -> ADP(3-) [cytosol] + hydron [cytosol] + potassium(1+) [cytosol] + phosphate [cytosol]
   Genes: BOGFCJGL_04928 and BOGFCJGL_04927 and BOGFCJGL_04926

43. Fe(III)hydroxamate unloaded secretion
   Fe(III)hydoxamate, unloaded [cytosol] + hydron [periplasm] -> Fe(III)hydoxamate, unloaded [periplasm] + hydron [cytosol]

44. mercury (Hg+2) transport out via proton antiport (periplasm)
   hydron [periplasm] + mercury(2+) [cytosol] -> hydron [cytosol] + mercury(2+) [periplasm]
   Genes: BOGFCJGL_03592

45. sulfate transport in via proton symport (periplasm to cytoplasm)
   hydron [periplasm] + sulfate [periplasm] -> hydron [cytosol] + sulfate [cytosol]
   Genes: BOGFCJGL_01454

46. Cuprous Oxidase (Cu+1), EC 1.16.3
   4 copper(1+) + 4 hydron + dioxygen -> 4 copper(2+) + 2 H2O  (periplasm)
   Genes: BOGFCJGL_04280
   Rhea 30083

47. copper transport in via permease (no H+)
   copper(2+) [periplasm] -> copper(2+) [cytosol]
   Genes: BOGFCJGL_00665

48. Copper (Cu+2) ABC transporter (periplasm), EC 3.6.3, 3.6.3.4
   ATP(4-) [cytosol] + copper(2+) [cytosol] + H2O [cytosol] -> ADP(3-) [cytosol] + copper(2+) [periplasm] + hydron [cytosol] + phosphate [cytosol]
   Genes: BOGFCJGL_00269

49. cobalt (Co+2) transport out via proton antiport (periplasm)
   cobalt(2+) [cytosol] + hydron [periplasm] -> cobalt(2+) [periplasm] + hydron [cytosol]
   Genes: BOGFCJGL_04985 or BOGFCJGL_03592

50. cobalt transport in via permease (no H+)
   cobalt(2+) [periplasm] -> cobalt(2+) [cytosol]
   Genes: BOGFCJGL_00665 or BOGFCJGL_03490

51. Cobalt (Co+2) ABC transporter (periplasm)
   ATP(4-) [cytosol] + cobalt(2+) [cytosol] + H2O [cytosol] -> ADP(3-) [cytosol] + cobalt(2+) [periplasm] + hydron [cytosol] + phosphate [cytosol]
   Genes: BOGFCJGL_00269

52. calcium (Ca+2) transport out via proton antiport (periplasm)
   calcium(2+) [cytosol] + hydron [periplasm] -> calcium(2+) [periplasm] + hydron [cytosol]
   Genes: BOGFCJGL_02860

53. nickle (Ni+2) transport out via proton antiport (periplasm)
   hydron [periplasm] + nickel(2+) [cytosol] -> hydron [cytosol] + nickel(2+) [periplasm]
   Genes: BOGFCJGL_03592 or BOGFCJGL_04985

54. nickel transport via ABC system (uptake, periplasm), EC 3.6.3.24
   ATP(4-) [cytosol] + H2O [cytosol] + nickel(2+) [periplasm] -> ADP(3-) [cytosol] + hydron [cytosol] + nickel(2+) [cytosol] + phosphate [cytosol]
   Genes: (BOGFCJGL_00240 and BOGFCJGL_00244 and BOGFCJGL_00241 and BOGFCJGL_00243 and BOGFCJGL_00242) or BOGFCJGL_04006

55. Nickle (Ni+2) ABC transporter (periplasm), EC 3.6.3.24
   ATP(4-) [cytosol] + H2O [cytosol] + nickel(2+) [cytosol] -> ADP(3-) [cytosol] + hydron [cytosol] + nickel(2+) [periplasm] + phosphate [cytosol]
   Genes: BOGFCJGL_00269

56. nickel (+2) transport in via permease (no H+)
   nickel(2+) [periplasm] -> nickel(2+) [cytosol]
   Genes: BOGFCJGL_03490

57. manganese (Mn+2) transport out via proton antiport (periplasm)
   hydron [periplasm] + manganese(2+) [cytosol] -> hydron [cytosol] + manganese(2+) [periplasm]
   Genes: BOGFCJGL_03592 or BOGFCJGL_04985

58. manganese transport in via permease (no H+)
   manganese(2+) [periplasm] -> manganese(2+) [cytosol]
   Genes: BOGFCJGL_00665

59. phosphate reversible transport via symport (periplasm)
   hydron [periplasm] + phosphate [periplasm] -> hydron [cytosol] + phosphate [cytosol]
   Genes: BOGFCJGL_00223 or BOGFCJGL_00710

60. nitrate transport in via nitrite antiport (periplasm)
   nitrite [cytosol] + nitrate [periplasm] -> nitrite [periplasm] + nitrate [cytosol]
   Genes: BOGFCJGL_02852 or BOGFCJGL_02482

61. Thiosulfate transport via ABC system (periplasm)
   Thiosulfate [periplasm] + ATP(4-) [cytosol] + H2O [cytosol] -> Thiosulfate [cytosol] + ADP(3-) [cytosol] + hydron [cytosol] + phosphate [cytosol]
   Genes: (BOGFCJGL_01445 and BOGFCJGL_01446 and BOGFCJGL_01444 and BOGFCJGL_03595) or (BOGFCJGL_01446 and BOGFCJGL_01443 and BOGFCJGL_01444 and BOGFCJGL_01445)

62. Ferroxamine transport via ABC system (periplasm)
   Generic ferrioxamine-Fe-III [periplasm] + ATP(4-) [cytosol] + H2O [cytosol] -> Generic ferrioxamine-Fe-III [cytosol] + ADP(3-) [cytosol] + hydron [cytosol] + phosphate [cytosol]
   Genes: BOGFCJGL_04309 and BOGFCJGL_04310 and BOGFCJGL_04308

63. Ferroxamine reductase
   2 Generic ferrioxamine-Fe-III + FADH2(2-) -> FAD + 2 Ferroxamine minus Fe(3) + 2 iron(2+) + 2 hydron  (cytosol)
   Genes: BOGFCJGL_04123

64. Ferroxamine reductase
   2 Generic ferrioxamine-Fe-III + FMNH2(2-) -> 2 Ferroxamine minus Fe(3) + FMN + 2 iron(2+) + 2 hydron  (cytosol)
   Genes: BOGFCJGL_04123

65. Ferroxamine reductase
   2 Generic ferrioxamine-Fe-III + 1,5-dihydroriboflavin -> 2 Ferroxamine minus Fe(3) + 2 iron(2+) + 2 hydron + riboflavin  (cytosol)
   Genes: BOGFCJGL_04123

66. Fe-enterobactin transport via ABC system (periplasm)
   Fe-enterobactin [periplasm] + ATP(4-) [cytosol] + H2O [cytosol] -> Fe-enterobactin [cytosol] + ADP(3-) [cytosol] + hydron [cytosol] + phosphate [cytosol]
   Genes: BOGFCJGL_04826 and BOGFCJGL_04829 and BOGFCJGL_04827 and BOGFCJGL_04825

67. Fe-enterobactin reduction (Fe(III)-unloading)
   2 Fe-enterobactin + FADH2(2-) -> FAD + 2 enterobactin + 2 iron(2+) + 2 hydron  (cytosol)

68. Enterochelin Esterase, EC 3.1.1
   enterobactin + 3 H2O -> 3 N-(2,3-dihydroxybenzoyl)-L-serinate + 3 hydron  (cytosol)
   Genes: BOGFCJGL_04821
   Rhea 28018

69. Fe-enterobactin reduction (Fe(III)-unloading)
   2 Fe-enterobactin + 1,5-dihydroriboflavin -> 2 enterobactin + 2 iron(2+) + 2 hydron + riboflavin  (cytosol)

70. Fe-enterobactin reduction (Fe(III)-unloading)
   2 Fe-enterobactin + FMNH2(2-) -> FMN + 2 enterobactin + 2 iron(2+) + 2 hydron  (cytosol)

71. Enterochelin Esterase (Fe containing)
   Fe-enterobactin + H2O -> 2-3-dihydroxybenzoylserine trimer-Fe-III  (cytosol)
   Genes: BOGFCJGL_04821

72. Fe(III)-(2,3-dihydroxybenzoylserine)3 reductase via NADPH
   2 2-3-dihydroxybenzoylserine trimer-Fe-III + NADPH(4-) -> 2 2-3-dihydroxybenzoylserine trimer + 2 iron(2+) + 3 hydron + NADP(3-)  (cytosol)
   Genes: BOGFCJGL_00640

73. Fe-enterobactin reduction via nadph
   2 Fe-enterobactin + NADPH(4-) -> 2 enterobactin + 2 iron(2+) + hydron + NADP(3-)  (cytosol)
   Genes: BOGFCJGL_00640

74. Ferrichrome transport via ABC system (periplasm)
   Ferrichrome [periplasm] + ATP(4-) [cytosol] + H2O [cytosol] -> Ferrichrome [cytosol] + ADP(3-) [cytosol] + hydron [cytosol] + phosphate [cytosol]
   Genes: BOGFCJGL_04310 and BOGFCJGL_04309 and BOGFCJGL_04308

75. Ferrichrome reductase
   2 Ferrichrome + FADH2(2-) -> FAD + 2 Ferrichrome minus Fe(III) + 2 iron(2+) + 2 hydron  (cytosol)

76. Ferrichrome reductase
   2 Ferrichrome + FMNH2(2-) -> 2 Ferrichrome minus Fe(III) + FMN + 2 iron(2+) + 2 hydron  (cytosol)

77. Ferrichrome reductase
   2 Ferrichrome + 1,5-dihydroriboflavin -> 2 Ferrichrome minus Fe(III) + 2 iron(2+) + 2 hydron + riboflavin  (cytosol)

78. Cyanide sulfurtransferase (periplasmic)
   Thiosulfate + hydrogen cyanide -> hydron + sulfite + thiocyanate  (periplasm)
   Genes: BOGFCJGL_02681

79. Copper (Cu +1) ABC transporter (periplasm), EC 3.6.3.54
   ATP(4-) [cytosol] + copper(1+) [cytosol] + H2O [cytosol] -> ADP(3-) [cytosol] + copper(1+) [periplasm] + hydron [cytosol] + phosphate [cytosol]
   Genes: BOGFCJGL_04719

80. Mercury (Hg+2) ABC transporter (periplasm)
   ATP(4-) [cytosol] + H2O [cytosol] + mercury(2+) [cytosol] -> ADP(3-) [cytosol] + hydron [cytosol] + mercury(2+) [periplasm] + phosphate [cytosol]
   Genes: BOGFCJGL_00269

81. Aerobactin reductase
   2 Aerobactin + FADH2(2-) -> FAD + 2 aerobactinate(3-) + 2 iron(2+) + 2 hydron  (cytosol)

82. Aerobactin reductase
   2 Aerobactin + FMNH2(2-) -> FMN + 2 aerobactinate(3-) + 2 iron(2+) + 2 hydron  (cytosol)

83. Aerobactin reductase
   2 Aerobactin + 1,5-dihydroriboflavin -> 2 aerobactinate(3-) + 2 iron(2+) + 2 hydron + riboflavin  (cytosol)

84. silver transport out via proton antiport
   silver(1+) [cytosol] + hydron [extracellular space] -> silver(1+) [extracellular space] + hydron [cytosol]
   Genes: BOGFCJGL_04807 and BOGFCJGL_04809 and BOGFCJGL_04808 and BOGFCJGL_04810

85. Coprogen(Fe(III)) reductase
   2 Coprogen + FADH2(2-) -> 2 Coprogen unloaded (no Fe(III)) + FAD + 2 iron(2+) + 2 hydron  (cytosol)

86. Coprogen(Fe(III)) reductase
   2 Coprogen + FMNH2(2-) -> 2 Coprogen unloaded (no Fe(III)) + FMN + 2 iron(2+) + 2 hydron  (cytosol)

87. Coprogen(Fe(III)) reductase
   2 Coprogen + 1,5-dihydroriboflavin -> 2 Coprogen unloaded (no Fe(III)) + 2 iron(2+) + 2 hydron + riboflavin  (cytosol)

88. ammonia reversible transport (periplasm)
   ammonium [periplasm] <-> ammonium [cytosol]
   Genes: BOGFCJGL_04687

89. phosphate transport via ABC system (uptake, periplasm), EC 3.6.3.27
   ATP(4-) [cytosol] + H2O [cytosol] + phosphate [periplasm] -> ADP(3-) [cytosol] + hydron [cytosol] + 2 phosphate [cytosol]
   Genes: BOGFCJGL_03385 and BOGFCJGL_03387 and BOGFCJGL_03388 and BOGFCJGL_03386

90. tungstate transport via ABC system (periplasm), EC 3.6.3.55
   ATP(4-) [cytosol] + H2O [cytosol] + tungstate [periplasm] -> ADP(3-) [cytosol] + hydron [cytosol] + phosphate [cytosol] + tungstate [cytosol]
   Genes: BOGFCJGL_04997 and BOGFCJGL_04998 and BOGFCJGL_04996

91. molybdate transport via ABC system (periplasm), EC 3.6.3.29
   ATP(4-) [cytosol] + H2O [cytosol] + molybdate [periplasm] -> ADP(3-) [cytosol] + hydron [cytosol] + molybdate [cytosol] + phosphate [cytosol]
   Genes: (BOGFCJGL_04997 and BOGFCJGL_04998 and BOGFCJGL_04996) or (BOGFCJGL_01446 and BOGFCJGL_01445 and BOGFCJGL_01444 and BOGFCJGL_03595) or (BOGFCJGL_01443 and BOGFCJGL_01446 and BOGFCJGL_01445 and BOGFCJGL_01444)

92. Magnesium (Mg+2) ABC transporter (ubtake, periplasm), EC 3.6.3.2
   ATP(4-) [cytosol] + H2O [cytosol] + magnesium(2+) [periplasm] -> ADP(3-) [cytosol] + hydron [cytosol] + magnesium(2+) [cytosol] + phosphate [cytosol]
   Genes: BOGFCJGL_04006

93. Ferric-dicitrate transport via ABC system (periplasm)
   Fe(III)hydroxamate [periplasm] + ATP(4-) [cytosol] + H2O [cytosol] -> Fe(III)hydroxamate [cytosol] + ADP(3-) [cytosol] + hydron [cytosol] + phosphate [cytosol]
   Genes: BOGFCJGL_04308 and BOGFCJGL_04309 and BOGFCJGL_04310

94. Fe(III)hydroxamate reductase
   2 Fe(III)hydroxamate + FMNH2(2-) -> 2 Fe(III)hydoxamate, unloaded + FMN + 2 iron(2+) + 2 hydron  (cytosol)

95. Fe(III)hydroxamate reductase
   2 Fe(III)hydroxamate + 1,5-dihydroriboflavin -> 2 Fe(III)hydoxamate, unloaded + 2 iron(2+) + 2 hydron + riboflavin  (cytosol)

96. Fe(III)hydroxamate reductase
   2 Fe(III)hydroxamate + FADH2(2-) -> FAD + 2 Fe(III)hydoxamate, unloaded + 2 iron(2+) + 2 hydron  (cytosol)

97. magnesium (+2) transport in via diffusion
   magnesium(2+) [periplasm] -> magnesium(2+) [cytosol]
   Genes: BOGFCJGL_03490

98. 23dhbsz3 Fe III transport via ABC system periplasm
   2-3-dihydroxybenzoylserine trimer-Fe-III [periplasm] + ATP(4-) [cytosol] + H2O [cytosol] -> 2-3-dihydroxybenzoylserine trimer-Fe-III [cytosol] + ADP(3-) [cytosol] + hydron [cytosol] + phosphate [cytosol]
   Genes: BOGFCJGL_04825 and BOGFCJGL_04826 and BOGFCJGL_04827 and BOGFCJGL_04829

99. selenatenate transport via ABC system (periplasm)
   ATP(4-) [cytosol] + H2O [cytosol] + selenate [periplasm] -> ADP(3-) [cytosol] + hydron [cytosol] + phosphate [cytosol] + selenate [cytosol]
   Genes: (BOGFCJGL_01445 and BOGFCJGL_01446 and BOGFCJGL_01443 and BOGFCJGL_01444) or (BOGFCJGL_01445 and BOGFCJGL_01446 and BOGFCJGL_03595 and BOGFCJGL_01444)

100. selenate reductase
   menaquinol-8 + selenate -> H2O + menaquinone-8 + selenite(2-)  (cytosol)
   Genes: BOGFCJGL_02341 and BOGFCJGL_02340 and BOGFCJGL_02342 and BOGFCJGL_02343
   Rhea 34939

101. chloride ion transport in via diffusion (periplasm)
   chloride [periplasm] -> chloride [cytosol]
   Genes: BOGFCJGL_02338

102. phosphate export via facillated diffusion (periplasm)
   phosphate [cytosol] -> phosphate [periplasm]
   Genes: BOGFCJGL_03702

103. Ferric-dicitrate reductase via nadph
   2 Fe(III)dicitrate + NADPH(4-) -> 4 citrate(3-) + 2 iron(2+) + hydron + NADP(3-)  (cytosol)
   Genes: BOGFCJGL_00640

104. aminoalkylphosphonate N-acetyltransferase
   acetyl-CoA(4-) + (aminomethyl)phosphonate(1-) -> (acetamidomethyl)phosphonate(1-) + coenzyme A(4-)  (cytosol)
   Genes: BOGFCJGL_03778
   Rhea 51428

105. selenite ABC transporter (periplasm)
   ATP(4-) [cytosol] + H2O [cytosol] + selenite(2-) [periplasm] -> ADP(3-) [cytosol] + hydron [cytosol] + phosphate [cytosol] + selenite(2-) [cytosol]
   Genes: (BOGFCJGL_01445 and BOGFCJGL_01446 and BOGFCJGL_01443 and BOGFCJGL_01444) or (BOGFCJGL_01445 and BOGFCJGL_01446 and BOGFCJGL_03595 and BOGFCJGL_01444)

106. o2 transport via diffusion (periplasm)
   dioxygen [periplasm] <-> dioxygen [cytosol]
   Genes: none (spontaneous)

107. Hydrogen sulfide oxidation
   hydrogen sulfide + 2 dioxygen -> 2 hydron + sulfate  (cytosol)

108. FMNH2-dependent monooxygenase
   FMNH2(2-) + isethionate + dioxygen -> FMN + (Z)-1,2-ethenediol + H2O + hydron + sulfite  (cytosol)
   Genes: BOGFCJGL_03187

109. FMNH2-dependent monooxygenase (ethanesulfonate)
   ethanesulfonate + FMNH2(2-) + dioxygen -> FMN + acetaldehyde + H2O + hydron + sulfite  (cytosol)
   Genes: BOGFCJGL_03187

110. FMNH2-dependent monooxygenase (butanesulfonate)
   butane-1-sulfonate + FMNH2(2-) + dioxygen -> FMN + butanal + H2O + hydron + sulfite  (cytosol)
   Genes: BOGFCJGL_03187

111. FMNH2-dependent monooxygenase (sulfoacetate)
   FMNH2(2-) + dioxygen + sulfonatoacetate -> FMN + glyoxylate + H2O + hydron + sulfite  (cytosol)
   Genes: BOGFCJGL_03187

112. FMNH2-dependent monooxygenase (methanesulfonate)
   FMNH2(2-) + methanesulfonate + dioxygen -> FMN + formaldehyde + H2O + hydron + sulfite  (cytosol)
   Genes: BOGFCJGL_03187

113. NO transport (diffusion)
   nitric oxide [periplasm] <-> nitric oxide [cytosol]
   Genes: none (spontaneous)

114. nitrious oxide transport (diffusion)
   dinitrogen oxide [periplasm] <-> dinitrogen oxide [cytosol]
   Genes: none (spontaneous)

115. Aerobactin Fe-loading reaction (spontaneous)
   aerobactinate(3-) + iron(3+) -> Aerobactin  (extracellular space)
   Genes: none (spontaneous)

116. SO2 transport via diffusion (periplasm)
   sulfur dioxide [periplasm] <-> sulfur dioxide [cytosol]
   Genes: none (spontaneous)

117. Dicitrate Fe(III) binding (spontaneous)
   2 citrate(3-) + iron(3+) -> Fe(III)dicitrate  (extracellular space)
   Genes: none (spontaneous)

118. Iron transport from ferric-dicitrate via ABC system (periplasm)
   Fe(III)dicitrate [periplasm] + ATP(4-) [cytosol] + H2O [cytosol] -> ADP(3-) [cytosol] + 2 citrate(3-) [cytosol] + iron(3+) [cytosol] + hydron [cytosol] + phosphate [cytosol]
   Genes: GAP

Genes: BOGFCJGL_01445, BOGFCJGL_01444, BOGFCJGL_01446, BOGFCJGL_01443, BOGFCJGL_04997, BOGFCJGL_04998, BOGFCJGL_04996, BOGFCJGL_03595, BOGFCJGL_03521, BOGFCJGL_02698, BOGFCJGL_00428, BOGFCJGL_02828, BOGFCJGL_03407, BOGFCJGL_03187, BOGFCJGL_04309, BOGFCJGL_04310, BOGFCJGL_04308, BOGFCJGL_04826, BOGFCJGL_04829, BOGFCJGL_04827, BOGFCJGL_04825, BOGFCJGL_00330, BOGFCJGL_04821, BOGFCJGL_00669, BOGFCJGL_02681, BOGFCJGL_04719, BOGFCJGL_00269, BOGFCJGL_04280, BOGFCJGL_00394, BOGFCJGL_04123, BOGFCJGL_04807, BOGFCJGL_04809, BOGFCJGL_04808, BOGFCJGL_04810, BOGFCJGL_03592, BOGFCJGL_04985, BOGFCJGL_02062, BOGFCJGL_02063, BOGFCJGL_02064, BOGFCJGL_01471, BOGFCJGL_04928, BOGFCJGL_04927, BOGFCJGL_04926, BOGFCJGL_02899, BOGFCJGL_04174, BOGFCJGL_04687, BOGFCJGL_02852, BOGFCJGL_00363, BOGFCJGL_02482, BOGFCJGL_03385, BOGFCJGL_03387, BOGFCJGL_03388, BOGFCJGL_03386, BOGFCJGL_00240, BOGFCJGL_00244, BOGFCJGL_00241, BOGFCJGL_00243, BOGFCJGL_00242, BOGFCJGL_04006, BOGFCJGL_01364, BOGFCJGL_00380, BOGFCJGL_04204, BOGFCJGL_02860, BOGFCJGL_05075, BOGFCJGL_01454, BOGFCJGL_00665, BOGFCJGL_03490, BOGFCJGL_00517, BOGFCJGL_04312, BOGFCJGL_02341, BOGFCJGL_02340, BOGFCJGL_02342, BOGFCJGL_02343, BOGFCJGL_00640, BOGFCJGL_00223, BOGFCJGL_00710, BOGFCJGL_02338, BOGFCJGL_03702, BOGFCJGL_03778, GAP